Pathway: Arginine biosynthesis - Lacticaseibacillus paracasei W56
KEGG pathway lcw00220
Organism: Lacticaseibacillus paracasei W56 (Prokaryotes > Bacteria > Bacilli > Lacticaseibacillus)
The steps and any description are KEGG's general ones. This genome's genes are matched to them by orthology.
Class: Metabolism > Amino acid metabolism

Ornithine-ammonia cycle (module M00978, partly present):
1) Ammonia => L-Glutamine. ATP + L-Glutamate + Ammonia <=> ADP + Orthophosphate + L-Glutamine (R00253, EC 6.3.1.2). Catalysed by glutamine synthetase: glnA (BN194_05120), glnA_2 (BN194_18340).
2) L-Glutamine => Carbamoyl phosphate. 2 ATP + L-Glutamine + HCO3- + H2O <=> 2 ADP + Orthophosphate + L-Glutamate + Carbamoyl phosphate (R00575, EC 6.3.5.5). Catalysed by carbamoyl-phosphate synthase large subunit: carB (BN194_16450); carbamoyl-phosphate synthase small subunit: carA (BN194_16460).
3) Carbamoyl phosphate => L-Citrulline. Reaction R01398. No gene is listed for this step.
4) L-Citrulline => N-(L-Arginino)succinate. ATP + L-Citrulline + L-Aspartate <=> AMP + Diphosphate + N-(L-Arginino)succinate (R01954, EC 6.3.4.5). Catalysed by argininosuccinate synthase: argG (BN194_29540).
5) N-(L-Arginino)succinate => L-Arginine. N-(L-Arginino)succinate <=> Fumarate + L-Arginine (R01086, EC 4.3.2.1). Catalysed by argininosuccinate lyase: argH (BN194_29550).
6) L-Arginine => CO2 + Ammonia. Reaction R13308. No gene is listed for this step.

Further reactions:
- L-Glutamate <=> Ammonia. L-Glutamate + NADP+ + H2O <=> 2-Oxoglutarate + Ammonia + NADPH + H+ (R00248, EC 1.4.1.4). Catalysed by glutamate dehydrogenase (NADP+): gdh (BN194_06980).
- L-Glutamine => Ammonia. L-Glutamine + H2O <=> L-Glutamate + Ammonia (R00256, EC 3.5.1.2, 6.3.5.5). Catalysed by carbamoyl-phosphate synthase large subunit: carB; carbamoyl-phosphate synthase small subunit: carA; phosphoribosylformylglycinamidine synthase subunit PurQ / glutaminase: purQ (BN194_19340).
